NAD Metabolism in an organism or community that the file does not name
Subsystem of SRR9206319.asm1 (Gibbons-Lab/2021_microbiome_course_data), a genome-scale metabolic model of an organism or community that the file does not name. It holds 5 reactions and 4 genes.
The model file names no subsystems; reactions are grouped by the subsystem or pathway that their identifiers have in BiGG, VMH, KEGG or MetaCyc, so a group may be only a fragment of its pathway.

1. Nicotinate-mononucleotide adenylyltransferase (NADS2), EC 6.3.5.1
   ATP + Deamino-NAD+ + L-Glutamine + H2O => AMP + L-Glutamate + H+ + NAD+ + Diphosphate  (cytosol)
   Genes: k141_421_12

2. Nicotinamide ribonucleotide phosphohydrolase (NMNHYD), EC 3.1.3.-, 3.1.3.5
   H2O + NMN => Phosphate + N Ribosylnicotinamide  (cytosol)
   Genes: k141_604_84

3. Purine nucleoside phosphorylase (PNP), EC 2.4.2.1
   Phosphate + N Ribosylnicotinamide <=> H+ + Nicotinamide + Alpha-D-Ribose 1-phosphate  (cytosol)
   Genes: k141_422_8 or k141_548_5

4. Nucleotide phosphatase (NP1), EC 2.4.2.1
   H+ + Nicotinate + Alpha-D-Ribose 1-phosphate => Nicotinate D-ribonucleoside + Phosphate  (cytosol)
   Genes: k141_548_5

5. 5'-nucleotidase (NT5C), EC 3.1.3.-, 3.1.3.5
   H2O + Nicotinate D-ribonucleotide => Nicotinate D-ribonucleoside + Phosphate  (cytosol)
   Genes: k141_604_84